Cardiolipin Biosynthesis CL(i-14:0/15:0/i-19:0/i-22:0) (PW234985)

Organism: Homo sapiens
Category: Metabolic

Summary:
Cardiolipin (CL) is an important component of the inner mitochondrial membrane where it constitutes about 20% of the total lipid composition. It is essential for the optimal function of numerous enzymes that are involved in mitochondrial energy metabolism (Wikipedia). Cardiolipin biosynthesis occurs mainly in the mitochondria, but there also exists an alternative synthesis route for CDP-diacylglycerol that takes place in the endoplasmic reticulum. This second route may supplement this pathway. All membrane-localized enzymes are coloured dark green in the image. First, dihydroxyacetone phosphate (or glycerone phosphate) from glycolysis is used by the cytosolic enzyme glycerol-3-phosphate dehydrogenase [NAD(+)] to synthesize sn-glycerol 3-phosphate. Second, the mitochondrial outer membrane enzyme glycerol-3-phosphate acyltransferase esterifies an acyl-group to the sn-1 position of sn-glycerol 3-phosphate to form 1-acyl-sn-glycerol 3-phosphate (lysophosphatidic acid or LPA). Third, the enzyme 1-acyl-sn-glycerol-3-phosphate acyltransferase converts LPA into phosphatidic acid (PA or 1,2-diacyl-sn-glycerol 3-phosphate) by esterifying an acyl-group to the sn-2 position of the glycerol backbone. PA is then transferred to the inner mitochondrial membrane to continue cardiolipin synthesis. Fourth, magnesium-dependent phosphatidate cytidylyltransferase catalyzes the conversion of PA into CDP-diacylglycerol. Fifth, CDP-diacylglycerol--glycerol-3-phosphate 3-phosphatidyltransferase synthesizes phosphatidylglycerophosphate (PGP). Sixth, phosphatidylglycerophosphatase and protein-tyrosine phosphatase dephosphorylates PGP to form phosphatidylglycerol (PG). Last, cardiolipin synthase catalyzes the synthesis of cardiolipin by transferring a phosphatidyl group from a second CDP-diacylglycerol to PG. It requires a divalent metal cation cofactor.

Reactions among these elements:
1. Dihydroxyacetone phosphate + NADH => Glycerol 3-phosphate + NAD; catalyst: Glycerol-3-phosphate dehydrogenase [NAD(+)], cytoplasmic (GPD1)
2. Isotetradecanoyl-CoA + Glycerol 3-phosphate => Coenzyme A + LysoPA(i-14:0/0:0); catalyst: Glycerol-3-phosphate acyltransferase (GPAM)

Proteins:
Glycerol-3-phosphate dehydrogenase [NAD(+)], cytoplasmic (GPD1, P21695); 1-Acyl-sn-glycerol-3-phosphate acyltransferase epsilon (AGPAT5, Q9NUQ2); Phosphatidate cytidylyltransferase 2 (CDS2, O95674); CDP-diacylglycerol--glycerol-3-phosphate 3-phosphatidyltransferase, mitochondrial (PGS1, Q32NB8); Phosphatidylglycerophosphatase and protein-tyrosine phosphatase 1 (PTPMT1, Q8WUK0); Cardiolipin synthase (CRLS1, Q9UJA2); Glycerol-3-phosphate acyltransferase

Genes in the diagram:
GPAM

Metabolites:
CDP-DG(i-19:0/i-22:0); Coenzyme A; Cytidine monophosphate; Cytidine triphosphate; Dihydroxyacetone phosphate; Glycerol 3-phosphate; Hydrogen Ion; Isotetradecanoyl-CoA; LysoPA(i-14:0/0:0); NAD; NADH; Pentadecanoyl-CoA; PG(16:0/16:0); Phosphate; Pyrophosphate; Water

References:
PMID 16678169, PMID 21173190, PMID 22409430, PMID 18238778